Biotin metabolism in Enterobacter cloacae subsp cloacae ENHKU01
Subsystem of AGORA2 Enterobacter cloacae subsp cloacae ENHKU01, a genome-scale metabolic model of Enterobacter cloacae subsp cloacae ENHKU01, version 2.01. It holds 19 reactions and 12 genes.

reaction | equation | compartment | EC | gene rule | PMID
8-amino-7-oxononanoate synthase | L-alanine + H+ + Pimeloyl-CoA ⇌ 8-Amino-7-oxononanoate + CO2 + CoA | cytosol | 2.3.1.47 | - | -
adenosylmethionine-8-amino-7-oxononanoate transaminase | 8-Amino-7-oxononanoate + S-Adenosyl-L-methionine ⇌ S-Adenosyl-4-methylthio-2-oxobutanoate + 7,8-Diaminononanoate | cytosol | 2.6.1.62 | 1211025.3.1372.peg | -
dethiobiotin synthase | ATP + CO2 + 7,8-Diaminononanoate → ADP + Dethiobiotin + 3 H+ + phosphate | cytosol | 6.3.3.3 | 1211025.3.1376.peg | -
Biotin synthase | S-Adenosyl-L-methionine + Dethiobiotin + Sulfur → Biotin + 5-Deoxyadenosine + H+ + L-methionine | cytosol | 2.8.1.6 | 1211025.3.1373.peg | -
Biotin-amide amidohydrolase | Biotin amide + H2O ⇌ Biotin + Ammonium | cytosol | - | ECENHK_RS21890 or WP_014885690.1 | -
Biotin sulfoxide reductase | d-biotin d-sulfoxide + H+ + NADH → Biotin + H2O + NAD+ | cytosol | 1.-.-.- | ECENHK_RS01070 or WP_023336575.1 | -
Biotin sulfoxide reductase | d-biotin d-sulfoxide + H+ + NADPH → Biotin + H2O + NADP+ | cytosol | 1.-.-.- | ECENHK_RS01070 or WP_023336575.1 | -
biotin-carboxyl-carrier-protein:carbon-dioxide ligase (ADP-forming) | Holocarboxylase (biotin covalent bound to Lys residue of apoC) + ATP + Bicarbonate → ADP + Carboxybiotin-carboxyl-carrier protein + H+ + phosphate | cytosol | - | (ECENHK_RS20225 and unknown gene and ECENHK_RS21360 and ECENHK_RS20220) or WP_014882833.1 | -
Biotinidase (Biotin) | Biocytin + H2O → Biotin + L-lysine | cytosol | 3.5.1.12 | WP_014885690.1 or ECENHK_RS21890 | -
Malonyl-CoA methyltransferase BioC | S-Adenosyl-L-methionine + Malonyl-CoA → S-Adenosyl-L-homocysteine + Malonyl-CoA methyl ester | cytosol | 2.1.1.197 | - | -
Malonyl-CoA condensation catalyzed by FabH | H+ + Malonyl-[acyl-carrier protein] + Malonyl-CoA methyl ester → 3-ketoglutaryl-ACP methyl ester + CO2 + CoA | cytosol | - | - | -
3-ketoacyl-ACP-reductase (FabG) | 3-ketoglutaryl-ACP methyl ester + H+ + NADPH → 3-hydroxyglutaryl-ACP methyl ester + NADP+ | cytosol | - | - | -
3-hydroxyacyl-ACP-dehydratase (FabZ) | 3-hydroxyglutaryl-ACP methyl ester → Enoylglutaryl-ACP methyl ester + H2O | cytosol | - | - | -
Enoyl-ACP-reductase (FabI) | Enoylglutaryl-ACP methyl ester + H+ + NADPH → Glutaryl-ACP methyl ester + NADP+ | cytosol | - | - | -
Glutaryl-ACP condensation catalyzed by FabB or FabF | Glutaryl-ACP methyl ester + H+ + Malonyl-[acyl-carrier protein] → 3-ketopimeloyl-ACP methyl ester + acyl carrier protein + CO2 | cytosol | - | - | -
3-ketoacyl-ACP-reductase (FabG) | 3-ketopimeloyl-ACP methyl ester + H+ + NADPH → 3-hydroxypimeloyl-ACP methyl ester + NADP+ | cytosol | - | - | -
3-hydroxyacyl-ACP-dehydratase (FabZ) | 3-hydroxypimeloyl-ACP methyl ester → Enoylpimeloyl-ACP methyl ester + H2O | cytosol | - | - | -
Enoyl-ACP-reductase (FabI) | Enoylpimeloyl-ACP methyl ester + H+ + NADPH → NADP+ + Pimeloyl-ACP methyl ester | cytosol | - | - | -
Cleavage of ester from pimeloyl-ACP methyl ester (BioH) | H2O + Pimeloyl-ACP methyl ester → H+ + methanol + Pimeloyl-ACP | cytosol | 3.1.1.85 | 1211025.3.4130_4.peg | -